# Biosynthesis of cofactors - Mesorhizobium sp. ANAO-SY3R2 (part 1 of 2)
KEGG pathway mess01240
Organism: Mesorhizobium sp. ANAO-SY3R2 (Prokaryotes > Bacteria > Alphaproteobacteria > Mesorhizobium)
Projected from a reference pathway through KEGG orthologs, so not all of it need apply to this organism.
Class: Pathway map

Pyrimidine ribonucleotide biosynthesis, UMP => UDP/UTP,CDP/CTP (module M00052, complete in this genome):
Step 1: UMP <=> UDP. ATP + UMP <=> ADP + UDP (R00158, EC 2.7.4.22). Catalysed by uridylate kinase: pyrH (ABSY17_12525).
Step 2: UDP <=> UTP. ATP + UDP <=> ADP + UTP (R00156, EC 2.7.4.6). Catalysed by nucleoside-diphosphate kinase: ndk (ABSY17_17410).
Step 3: UTP => CTP. ATP + UTP + Ammonia <=> ADP + Orthophosphate + CTP (R00571, EC 6.3.4.2). Catalysed by CTP synthase: ABSY17_12640. Alternatively: ATP + UTP + L-Glutamine + H2O <=> ADP + Orthophosphate + CTP + L-Glutamate (R00573, EC 6.3.4.2). Catalysed by CTP synthase: ABSY17_12640.
Step 4: CTP <=> CDP. ATP + CDP <=> ADP + CTP (R00570, EC 2.7.4.6). Catalysed by nucleoside-diphosphate kinase: ndk.

Coenzyme A biosynthesis, pantothenate => CoA (module M00120, complete in this genome):
Step 1: Pantothenate => D-4'-Phosphopantothenate. ATP + Pantothenate <=> ADP + D-4'-Phosphopantothenate (R03018, EC 2.7.1.33). Catalysed by type I pantothenate kinase: coaA (ABSY17_23850).
Step 2: D-4'-Phosphopantothenate => (R)-4'-Phosphopantothenoyl-L-cysteine. CTP + D-4'-Phosphopantothenate + L-Cysteine <=> CMP + Diphosphate + (R)-4'-Phosphopantothenoyl-L-cysteine (R04231, EC 6.3.2.5). Catalysed by phosphopantothenoylcysteine decarboxylase / phosphopantothenate---cysteine ligase: coaBC (ABSY17_21605).
Step 3: (R)-4'-Phosphopantothenoyl-L-cysteine => Pantetheine 4'-phosphate. (R)-4'-Phosphopantothenoyl-L-cysteine <=> Pantetheine 4'-phosphate + CO2 (R03269, EC 4.1.1.36). Catalysed by phosphopantothenoylcysteine decarboxylase / phosphopantothenate---cysteine ligase: coaBC.
Step 4: Pantetheine 4'-phosphate => Dephospho-CoA. ATP + Pantetheine 4'-phosphate <=> Diphosphate + Dephospho-CoA (R03035, EC 2.7.7.3). Catalysed by pantetheine-phosphate adenylyltransferase: coaD (ABSY17_12910).
Step 5: Dephospho-CoA => CoA. ATP + Dephospho-CoA <=> ADP + CoA (R00130, EC 2.7.1.24). Catalysed by dephospho-CoA kinase: coaE (ABSY17_23950).

Molybdenum cofactor biosynthesis, GTP => molybdenum cofactor (module M00880, complete in this genome):
Step 1: GTP => (8S)-3',8-Cyclo-7,8-dihydroguanosine 5'-triphosphate. GTP + S-Adenosyl-L-methionine + Reduced acceptor <=> (8S)-3',8-Cyclo-7,8-dihydroguanosine 5'-triphosphate + 5'-Deoxyadenosine + L-Methionine + Acceptor (R09394, EC 4.1.99.22). Catalysed by GTP 3',8-cyclase: moaA (ABSY17_00320), moaA (ABSY17_11875).
Step 2: (8S)-3',8-Cyclo-7,8-dihydroguanosine 5'-triphosphate => Precursor Z. (8S)-3',8-Cyclo-7,8-dihydroguanosine 5'-triphosphate + H2O <=> Precursor Z + Diphosphate (R11372, EC 4.6.1.17). Catalysed by cyclic pyranopterin monophosphate synthase: moaC (ABSY17_00350), moaC (ABSY17_12605).
Step 3: Precursor Z => Molybdopterin. Precursor Z + 2 Thiocarboxy-[sulfur-carrier protein] <=> Molybdopterin + 2 Sulfur-carrier protein (R09395, EC 2.8.1.12). Catalysed by molybdopterin synthase catalytic subunit: ABSY17_17420.
Step 4: Molybdopterin => Adenylated molybdopterin. ATP + Molybdopterin <=> Diphosphate + Adenylated molybdopterin (R09726, EC 2.7.7.75). Catalysed by molybdopterin adenylyltransferase: moaB (ABSY17_18950).
Step 5: Adenylated molybdopterin => Molybdoenzyme molybdenum cofactor. Adenylated molybdopterin + Molybdate <=> Molybdoenzyme molybdenum cofactor + AMP + H2O (R09735, EC 2.10.1.1). Catalysed by molybdopterin molybdotransferase: glp (ABSY17_12600).

Adenine ribonucleotide biosynthesis, IMP => ADP,ATP (module M00049, complete in this genome):
Step 1: IMP => N6-(1,2-Dicarboxyethyl)-AMP. GTP + IMP + L-Aspartate <=> GDP + Orthophosphate + N6-(1,2-Dicarboxyethyl)-AMP (R01135, EC 6.3.4.4). Catalysed by adenylosuccinate synthase: ABSY17_04935.
Step 2: N6-(1,2-Dicarboxyethyl)-AMP => AMP. N6-(1,2-Dicarboxyethyl)-AMP <=> Fumarate + AMP (R01083, EC 4.3.2.2). Catalysed by adenylosuccinate lyase: purB (ABSY17_15795).
Step 3: AMP => ADP. ATP + AMP <=> 2 ADP (R00127, EC 2.7.4.3). Catalysed by adenylate kinase: ABSY17_14025.
Step 4: ADP => ATP. ATP + NDP <=> ADP + Nucleoside triphosphate (R00331, EC 2.7.4.6). Catalysed by nucleoside-diphosphate kinase: ndk.

C1-unit interconversion, prokaryotes (module M00140, complete in this genome):
Step 1: Tetrahydrofolate => 5,10-Methylenetetrahydrofolate. 5,10-Methylenetetrahydrofolate + Glycine + H2O <=> Tetrahydrofolate + L-Serine (R00945, EC 2.1.2.1). Catalysed by glycine hydroxymethyltransferase: glyA (ABSY17_16450).
Step 2: 5,10-Methylenetetrahydrofolate <=> 5,10-Methenyltetrahydrofolate. 5,10-Methylenetetrahydrofolate + NADP+ <=> 5,10-Methenyltetrahydrofolate + NADPH (R01220, EC 1.5.1.5). Catalysed by methylenetetrahydrofolate dehydrogenase (NADP+) / methenyltetrahydrofolate cyclohydrolase: folD (ABSY17_19460).
Step 3: 5,10-Methenyltetrahydrofolate <=> 10-Formyltetrahydrofolate. 5,10-Methenyltetrahydrofolate + H2O <=> 10-Formyltetrahydrofolate + H+ (R01655, EC 3.5.4.9). Catalysed by methylenetetrahydrofolate dehydrogenase (NADP+) / methenyltetrahydrofolate cyclohydrolase: folD.
Step 4: 10-Formyltetrahydrofolate => Tetrahydrofolate. Tetrahydrofolate + Formate + ATP <=> ADP + Orthophosphate + 10-Formyltetrahydrofolate (R00943, EC 6.3.4.3). Catalysed by formate--tetrahydrofolate ligase: ABSY17_08770.

Lipoic acid biosynthesis, plants and bacteria, octanoyl-ACP => dihydrolipoyl-E2/H (module M00881, complete in this genome):
Step 1: Octanoyl-[acp] => [Lipoyl-carrier protein E2]-N6-octanoyl-L-lysine. Octanoyl-[acp] + Lipoyl-carrier protein E2 <=> [Lipoyl-carrier protein E2]-N6-octanoyl-L-lysine + Acyl-carrier protein (R12427, EC 2.3.1.181). Catalysed by lipoyl(octanoyl) transferase: lipB (ABSY17_11230).
Step 2: [Lipoyl-carrier protein E2]-N6-octanoyl-L-lysine => Enzyme N6-(dihydrolipoyl)lysine. [Lipoyl-carrier protein E2]-N6-octanoyl-L-lysine + [Fe-S] cluster scaffold protein carrying a [4Fe-4S]2+ cluster + 2 S-Adenosyl-L-methionine + 2 Reduced [2Fe-2S] ferredoxin + 8 H+ <=> Enzyme N6-(dihydrolipoyl)lysine + [Fe-S] cluster scaffold protein + 2 Hydrogen sulfide + 4 Fe2+ + 2 L-Methionine + 2 5'-Deoxyadenosine + 2 Oxidized [2Fe-2S] ferredoxin (R12423, EC 2.8.1.8). Catalysed by lipoyl synthase: lipA (ABSY17_12700).
Step 3: From the substrate of step 1: Octanoyl-[acp] => [Glycine cleavage system H]-N6-octanoyl-L-lysine. Octanoyl-[acp] + Glycine cleavage system H <=> [Glycine cleavage system H]-N6-octanoyl-L-lysine + Acyl-carrier protein (R12428, EC 2.3.1.181). Catalysed by lipoyl(octanoyl) transferase: lipB.
Step 4: [Glycine cleavage system H]-N6-octanoyl-L-lysine => Dihydrolipoylprotein. [Glycine cleavage system H]-N6-octanoyl-L-lysine + [Fe-S] cluster scaffold protein carrying a [4Fe-4S]2+ cluster + 2 S-Adenosyl-L-methionine + 2 Reduced [2Fe-2S] ferredoxin + 8 H+ <=> Dihydrolipoylprotein + [Fe-S] cluster scaffold protein + 2 Hydrogen sulfide + 4 Fe2+ + 2 L-Methionine + 2 5'-Deoxyadenosine + 2 Oxidized [2Fe-2S] ferredoxin (R12424, EC 2.8.1.8). Catalysed by lipoyl synthase: lipA.

Glutathione biosynthesis, glutamate => glutathione (module M00118, complete in this genome):
Step 1: L-Glutamate => gamma-L-Glutamyl-L-cysteine. ATP + L-Glutamate + L-Cysteine <=> ADP + Orthophosphate + gamma-L-Glutamyl-L-cysteine (R00894, EC 6.3.2.2). Catalysed by glutamate---cysteine ligase: ABSY17_19225.
Step 2: gamma-L-Glutamyl-L-cysteine => Glutathione. ATP + gamma-L-Glutamyl-L-cysteine + Glycine <=> ADP + Orthophosphate + Glutathione (R00497, EC 6.3.2.3). Catalysed by glutathione synthase: gshB (ABSY17_23600).

Cobalamin biosynthesis, anaerobic, uroporphyrinogen III => sirohydrochlorin => cobyrinate a,c-diamide (module M00924, partly present):
Step 1: Uroporphyrinogen III => Precorrin 2. 2 S-Adenosyl-L-methionine + Uroporphyrinogen III <=> 2 S-Adenosyl-L-homocysteine + Precorrin 2 (R03194, EC 2.1.1.107). Catalysed by uroporphyrin-III C-methyltransferase / precorrin-2 dehydrogenase / sirohydrochlorin ferrochelatase: cysG (ABSY17_21995); uroporphyrin-III C-methyltransferase: cobA (ABSY17_11050).
Step 2: Precorrin 2 => Sirohydrochlorin. Precorrin 2 + NAD+ <=> Sirohydrochlorin + NADH + H+ (R03947, EC 1.3.1.76). Catalysed by uroporphyrin-III C-methyltransferase / precorrin-2 dehydrogenase / sirohydrochlorin ferrochelatase: cysG.
Step 3: Sirohydrochlorin => Cobalt-sirohydrochlorin. Reaction R05807. No gene is listed for this step.
Step 4: Cobalt-sirohydrochlorin => Cobalt-factor III. Cobalt-sirohydrochlorin + S-Adenosyl-L-methionine <=> Cobalt-factor III + S-Adenosyl-L-homocysteine (R05808, EC 2.1.1.151). Catalysed by precorrin-2/cobalt-factor-2 C20-methyltransferase: ABSY17_11085.
Step 5: Cobalt-factor III => Cobalt-precorrin 4. S-Adenosyl-L-methionine + Cobalt-factor III + Reduced acceptor <=> S-Adenosyl-L-homocysteine + Cobalt-precorrin 4 + Acceptor (R11580, EC 2.1.1.272). Catalysed by precorrin-3B C17-methyltransferase / cobalt-factor III methyltransferase: ABSY17_11080.
Step 6: Cobalt-precorrin 4 => Cobalt-precorrin 5A. Cobalt-precorrin 4 + S-Adenosyl-L-methionine <=> Cobalt-precorrin 5A + S-Adenosyl-L-homocysteine (R05810, EC 2.1.1.271). Catalysed by precorrin-4/cobalt-precorrin-4 C11-methyltransferase: cobM (ABSY17_11060).
Step 7: Cobalt-precorrin 5A => Cobalt-precorrin 5B. Cobalt-precorrin 5A + H2O <=> Cobalt-precorrin 5B + Acetaldehyde (R07772, EC 3.7.1.12). Catalysed by cobalt-precorrin 5A hydrolase: ABSY17_11065.
Step 8: Cobalt-precorrin 5B => Cobalt-precorrin 6. Cobalt-precorrin 5B + S-Adenosyl-L-methionine <=> Cobalt-precorrin 6 + S-Adenosyl-L-homocysteine (R07773, EC 2.1.1.195). Catalysed by cobalt-precorrin-5B (C1)-methyltransferase: ABSY17_11055.
Step 9: Cobalt-precorrin 6 => Cobalt-dihydro-precorrin 6. Cobalt-precorrin 6 + NADH + H+ <=> Cobalt-dihydro-precorrin 6 + NAD+ (R05812, EC 1.3.1.106). Catalysed by precorrin-6A/cobalt-precorrin-6A reductase: ABSY17_11075.
Step 10: Cobalt-dihydro-precorrin 6 => Cobalt-precorrin 7. Cobalt-dihydro-precorrin 6 + S-Adenosyl-L-methionine <=> Cobalt-precorrin 7 + S-Adenosyl-L-homocysteine + CO2 (R07774, EC 2.1.1.196). Catalysed by precorrin-6B C5,15-methyltransferase / cobalt-precorrin-6B C5,C15-methyltransferase: cbiE (ABSY17_11070).
Step 11: Cobalt-precorrin 7 => Cobalt-precorrin 8. Cobalt-precorrin 7 + S-Adenosyl-L-methionine <=> Cobalt-precorrin 8 + S-Adenosyl-L-homocysteine (R07775, EC 2.1.1.289). Catalysed by precorrin-6B C5,15-methyltransferase / cobalt-precorrin-6B C5,C15-methyltransferase: cbiE.
Step 12: Cobalt-precorrin 8 <=> Cobyrinate (R05814, EC 5.4.99.60). Catalysed by precorrin-8X/cobalt-precorrin-8 methylmutase: ABSY17_11090.
Step 13: Cobyrinate => Cob(II)yrinate a,c diamide. Cobyrinate + 2 L-Glutamine + 2 ATP + 2 H2O <=> Cob(II)yrinate a,c diamide + 2 L-Glutamate + 2 ADP + 2 Orthophosphate (R05815, EC 6.3.5.11). Catalysed by cobyrinic acid a,c-diamide synthase: ABSY17_11045.

Heme biosynthesis, plants and bacteria, glutamate => heme (module M00121, partly present):
Step 1: L-Glutamate => L-Glutamyl-tRNA(Glu). tRNA(Glu) + L-Glutamate + ATP <=> L-Glutamyl-tRNA(Glu) + Diphosphate + AMP (R05578, EC 6.1.1.17). Catalysed by glutamyl-tRNA synthetase: gltX (ABSY17_12195), gltX (ABSY17_12585).
Step 2: L-Glutamyl-tRNA(Glu) => (S)-4-Amino-5-oxopentanoate. Reaction R04109. No gene is listed for this step.
Step 3: (S)-4-Amino-5-oxopentanoate => 5-Aminolevulinate. 5-Aminolevulinate <=> (S)-4-Amino-5-oxopentanoate (R02272, EC 5.4.3.8). Catalysed by glutamate-1-semialdehyde 2,1-aminomutase: ABSY17_02920, ABSY17_03395, ABSY17_07335.
Step 4: 5-Aminolevulinate => Porphobilinogen. 2 5-Aminolevulinate <=> Porphobilinogen + 2 H2O (R00036, EC 4.2.1.24). Catalysed by porphobilinogen synthase: hemB (ABSY17_16475).
Step 5: Porphobilinogen => Hydroxymethylbilane. 4 Porphobilinogen + H2O <=> Hydroxymethylbilane + 4 Ammonia (R00084, EC 2.5.1.61). Catalysed by hydroxymethylbilane synthase: hemC (ABSY17_25105).
Step 6: Hydroxymethylbilane => Uroporphyrinogen III. Hydroxymethylbilane <=> Uroporphyrinogen III + H2O (R03165, EC 4.2.1.75). Catalysed by uroporphyrinogen-III synthase: ABSY17_25110.
Step 7: Uroporphyrinogen III => Coproporphyrinogen III. Uroporphyrinogen III <=> Coproporphyrinogen III + 4 CO2 (R03197, EC 4.1.1.37). Catalysed by uroporphyrinogen decarboxylase: hemE (ABSY17_23970).
Step 8: Coproporphyrinogen III => Protoporphyrinogen IX. Coproporphyrinogen III + Oxygen <=> Protoporphyrinogen IX + 2 CO2 + 2 H2O (R03220, EC 1.3.3.3). Catalysed by coproporphyrinogen III oxidase: hemF (ABSY17_08895). Alternatively: Coproporphyrinogen III + 2 S-Adenosyl-L-methionine <=> Protoporphyrinogen IX + 2 CO2 + 2 L-Methionine + 2 5'-Deoxyadenosine (R06895, EC 1.3.98.3). Catalysed by oxygen-independent coproporphyrinogen III oxidase: hemN (ABSY17_01160), hemN (ABSY17_24070).
Step 9: Protoporphyrinogen IX => Protoporphyrin. Protoporphyrinogen IX + 3 Acceptor <=> Protoporphyrin + 3 Reduced acceptor (R12605, EC 1.3.99.-). Catalysed by protoporphyrinogen IX oxidase: hemJ (ABSY17_23975).
Step 10: Protoporphyrin => Heme. Protoporphyrin + Fe2+ <=> Heme + 2 H+ (R00310, EC 4.98.1.1). Catalysed by protoporphyrin/coproporphyrin ferrochelatase: hemH (ABSY17_07800).

Cobalamin biosynthesis, aerobic, uroporphyrinogen III => precorrin 2 => cobyrinate a,c-diamide (module M00925, partly present):
Step 1: Uroporphyrinogen III => Precorrin 2. Reaction R03194 (cysG, cobA), as in step 1 of module M00924.
Step 2: Precorrin 2 => Precorrin 3A. S-Adenosyl-L-methionine + Precorrin 2 <=> S-Adenosyl-L-homocysteine + Precorrin 3A + H+ (R03948, EC 2.1.1.130). Catalysed by precorrin-2/cobalt-factor-2 C20-methyltransferase: ABSY17_11085.
Step 3: Precorrin 3A => Precorrin 3B. Precorrin 3A + Oxygen + NADH + H+ <=> Precorrin 3B + NAD+ + H2O (R05217, EC 1.14.13.83). Catalysed by precorrin-3B synthase: cobG (ABSY17_11095).
Step 4: Precorrin 3B => Precorrin 4. S-Adenosyl-L-methionine + Precorrin 3B <=> S-Adenosyl-L-homocysteine + Precorrin 4 (R05180, EC 2.1.1.131). Catalysed by precorrin-3B C17-methyltransferase / cobalt-factor III methyltransferase: ABSY17_11080.
Step 5: Precorrin 4 => Precorrin 5. S-Adenosyl-L-methionine + Precorrin 4 <=> S-Adenosyl-L-homocysteine + Precorrin 5 (R05181, EC 2.1.1.133). Catalysed by precorrin-4/cobalt-precorrin-4 C11-methyltransferase: cobM.
Step 6: Precorrin 5 => Precorrin 6X. Reaction R05219. No gene is listed for this step.
Step 7: Precorrin 6X => Precorrin 6Y. Precorrin 6Y + NADP+ <=> Precorrin 6X + NADPH + H+ (R05150, EC 1.3.1.54). Catalysed by precorrin-6A/cobalt-precorrin-6A reductase: ABSY17_11075.
Step 8: Precorrin 6Y => Precorrin 8X. 2 S-Adenosyl-L-methionine + Precorrin 6Y <=> 2 S-Adenosyl-L-homocysteine + Precorrin 8X + CO2 (R05149, EC 2.1.1.132). Catalysed by precorrin-6B C5,15-methyltransferase / cobalt-precorrin-6B C5,C15-methyltransferase: cbiE.
Step 9: Precorrin 8X <=> Hydrogenobyrinate (R05177, EC 5.4.99.61). Catalysed by precorrin-8X/cobalt-precorrin-8 methylmutase: ABSY17_11090.
Step 10: Hydrogenobyrinate => Hydrogenobyrinate a,c diamide. Hydrogenobyrinate + 2 L-Glutamine + 2 ATP + 2 H2O <=> Hydrogenobyrinate a,c diamide + 2 Orthophosphate + 2 L-Glutamate + 2 ADP (R05224, EC 6.3.5.9). Catalysed by cobyrinic acid a,c-diamide synthase: ABSY17_11045.
Step 11: Hydrogenobyrinate a,c diamide => Cob(II)yrinate a,c diamide. Hydrogenobyrinate a,c diamide + Cobalt ion + ATP + H2O <=> Cob(II)yrinate a,c diamide + Orthophosphate + ADP + H+ (R05227, EC 6.6.1.2). Catalysed by cobaltochelatase CobN: cobN (ABSY17_11100); cobaltochelatase CobS: cobS (ABSY17_06515); cobaltochelatase CobT: cobT (ABSY17_06520).

Cobalamin biosynthesis, cobyrinate a,c-diamide => cobalamin (module M00122, partly present):
Step 1: Cob(II)yrinate a,c diamide => Adenosyl cobyrinate a,c diamide. 2 ATP + 2 Cob(II)yrinate a,c diamide + [Reduced NADPH---hemoprotein reductase] <=> 2 Triphosphate + 2 Adenosyl cobyrinate a,c diamide + [Oxidized NADPH---hemoprotein reductase] (R12184, EC 2.5.1.17). Catalysed by cob(I)alamin adenosyltransferase: ABSY17_06730; cob(I)alamin adenosyltransferase: cobO (ABSY17_11285).
Step 2: Adenosyl cobyrinate a,c diamide => Adenosyl cobyrinate hexaamide. Adenosyl cobyrinate a,c diamide + 4 L-Glutamine + 4 ATP + 4 H2O <=> Adenosyl cobyrinate hexaamide + 4 L-Glutamate + 4 Orthophosphate + 4 ADP (R05225, EC 6.3.5.10). Catalysed by adenosylcobyric acid synthase: ABSY17_11575.
Step 3: Adenosyl cobyrinate hexaamide => Adenosyl cobinamide. ATP + Adenosyl cobyrinate hexaamide + (R)-1-Aminopropan-2-ol <=> ADP + Orthophosphate + Adenosyl cobinamide (R07302, EC 6.3.1.10). Catalysed by cobalamin biosynthesis protein CobC: cobD (ABSY17_11295); adenosylcobinamide-phosphate synthase: cbiB (ABSY17_11290).
Step 4: Adenosyl cobinamide => Adenosyl cobinamide phosphate. Adenosyl cobinamide + ATP <=> Adenosyl cobinamide phosphate + ADP (R05221, EC 2.7.1.156). Catalysed by adenosylcobinamide kinase / adenosylcobinamide-phosphate guanylyltransferase: cobU (ABSY17_11280). Alternatively: Adenosyl cobinamide + GTP <=> Adenosyl cobinamide phosphate + GDP (R06558, EC 2.7.1.156). Catalysed by adenosylcobinamide kinase / adenosylcobinamide-phosphate guanylyltransferase: cobU.
* Alternative to steps 3-4: Adenosyl cobyrinate hexaamide => Adenosyl cobinamide phosphate. Adenosyl cobyrinate hexaamide + D-1-Aminopropan-2-ol O-phosphate + ATP <=> Adenosyl cobinamide phosphate + ADP + Orthophosphate (R06529, EC 6.3.1.10). Catalysed by cobalamin biosynthesis protein CobC: cobD; adenosylcobinamide-phosphate synthase: cbiB.
Step 5: Adenosyl cobinamide phosphate => Adenosine-GDP-cobinamide. Adenosyl cobinamide phosphate + GTP <=> Adenosine-GDP-cobinamide + Diphosphate (R05222, EC 2.7.7.62). Catalysed by adenosylcobinamide kinase / adenosylcobinamide-phosphate guanylyltransferase: cobU.
Step 6: New starting compound: Dimethylbenzimidazole => N1-(5-Phospho-alpha-D-ribosyl)-5,6-dimethylbenzimidazole. Nicotinate D-ribonucleotide + Dimethylbenzimidazole <=> Nicotinate + N1-(5-Phospho-alpha-D-ribosyl)-5,6-dimethylbenzimidazole + H+ (R04148, EC 2.4.2.21). Catalysed by nicotinate-nucleotide--dimethylbenzimidazole phosphoribosyltransferase: cobT (ABSY17_11035), ABSY17_11805.
Step 7: N1-(5-Phospho-alpha-D-ribosyl)-5,6-dimethylbenzimidazole => alpha-Ribazole. Reaction R04594. No gene is listed for this step.
Step 8: Adenosine-GDP-cobinamide + alpha-Ribazole => Cobamide coenzyme. Cobamide coenzyme + GMP <=> Adenosine-GDP-cobinamide + alpha-Ribazole (R05223, EC 2.7.8.26). Catalysed by adenosylcobinamide-GDP ribazoletransferase: cobS (ABSY17_11040).

Riboflavin biosynthesis, plants and bacteria, GTP => riboflavin/FMN/FAD (module M00125, partly present):
Step 1: GTP => 2,5-Diamino-6-(5-phospho-D-ribosylamino)pyrimidin-4(3H)-one. GTP + 4 H2O <=> Formate + 2,5-Diamino-6-(5-phospho-D-ribosylamino)pyrimidin-4(3H)-one + 2 Orthophosphate (R00425, EC 3.5.4.25). Catalysed by 3,4-dihydroxy 2-butanone 4-phosphate synthase / GTP cyclohydrolase II: ribB (ABSY17_18815).
Step 2: 2,5-Diamino-6-(5-phospho-D-ribosylamino)pyrimidin-4(3H)-one => 5-Amino-6-(5'-phosphoribosylamino)uracil. 2,5-Diamino-6-(5-phospho-D-ribosylamino)pyrimidin-4(3H)-one + H2O <=> 5-Amino-6-(5'-phosphoribosylamino)uracil + Ammonia (R03459, EC 3.5.4.26). Catalysed by diaminohydroxyphosphoribosylaminopyrimidine deaminase / 5-amino-6-(5-phosphoribosylamino)uracil reductase: ribD (ABSY17_16440).
Step 3: 5-Amino-6-(5'-phosphoribosylamino)uracil => 5-Amino-6-(5'-phospho-D-ribitylamino)uracil. 5-Amino-6-(5'-phospho-D-ribitylamino)uracil + NADP+ <=> 5-Amino-6-(5'-phosphoribosylamino)uracil + NADPH + H+ (R03458, EC 1.1.1.193). Catalysed by diaminohydroxyphosphoribosylaminopyrimidine deaminase / 5-amino-6-(5-phosphoribosylamino)uracil reductase: ribD.
Step 4: 5-Amino-6-(5'-phospho-D-ribitylamino)uracil => 5-Amino-6-(1-D-ribitylamino)uracil. Reaction R07280. No gene is listed for this step.
Step 5: New starting compound: D-Ribulose 5-phosphate => L-3,4-Dihydroxybutan-2-one 4-phosphate. D-Ribulose 5-phosphate <=> L-3,4-Dihydroxybutan-2-one 4-phosphate + Formate (R07281, EC 4.1.99.12). Catalysed by 3,4-dihydroxy 2-butanone 4-phosphate synthase / GTP cyclohydrolase II: ribB.
Step 6: 5-Amino-6-(1-D-ribitylamino)uracil + L-3,4-Dihydroxybutan-2-one 4-phosphate => 6,7-Dimethyl-8-(D-ribityl)lumazine. 5-Amino-6-(1-D-ribitylamino)uracil + L-3,4-Dihydroxybutan-2-one 4-phosphate <=> 6,7-Dimethyl-8-(D-ribityl)lumazine + 2 H2O + Orthophosphate (R04457, EC 2.5.1.78). Catalysed by 6,7-dimethyl-8-ribityllumazine synthase: ABSY17_08745, ribH (ABSY17_16430).
Step 7: 6,7-Dimethyl-8-(D-ribityl)lumazine => Riboflavin. 2 6,7-Dimethyl-8-(D-ribityl)lumazine <=> Riboflavin + 5-Amino-6-(1-D-ribitylamino)uracil (R00066, EC 2.5.1.9). Catalysed by riboflavin synthase: ABSY17_16435.
Step 8: Riboflavin => FMN. ATP + Riboflavin <=> ADP + FMN (R00549, EC 2.7.1.26). Catalysed by riboflavin kinase / FMN adenylyltransferase: ABSY17_17205.
Step 9: FMN => FAD. ATP + FMN <=> Diphosphate + FAD (R00161, EC 2.7.7.2). Catalysed by riboflavin kinase / FMN adenylyltransferase: ABSY17_17205.

Pimeloyl-ACP biosynthesis, BioC-BioH pathway, malonyl-ACP => pimeloyl-ACP (module M00572, partly present):
Step 1: Malonyl-[acyl-carrier protein] => Malonyl-[acp] methyl ester. Reaction R09543. No gene is listed for this step.
Step 2: Malonyl-[acp] methyl ester => 3-Ketoglutaryl-[acp] methyl ester. Malonyl-[acp] methyl ester + Malonyl-[acyl-carrier protein] <=> 3-Ketoglutaryl-[acp] methyl ester + CO2 + Acyl-carrier protein (R10115, EC 2.3.1.179, 2.3.1.41). Catalysed by 3-oxoacyl-[acyl-carrier-protein] synthase I: fabB (ABSY17_21155); 3-oxoacyl-[acyl-carrier-protein] synthase II: ABSY17_11645, ABSY17_11650, fabF (ABSY17_17535).
Step 3: 3-Ketoglutaryl-[acp] methyl ester => 3-Hydroxyglutaryl-[acp] methyl ester. 3-Ketoglutaryl-[acp] methyl ester + NADPH + H+ <=> 3-Hydroxyglutaryl-[acp] methyl ester + NADP+ (R10116, EC 1.1.1.100). Catalysed by 3-oxoacyl-[acyl-carrier protein] reductase: ABSY17_01225, ABSY17_12210, fabG (ABSY17_17545), ABSY17_19405.
Step 4: 3-Hydroxyglutaryl-[acp] methyl ester => Enoylglutaryl-[acp] methyl ester. 3-Hydroxyglutaryl-[acp] methyl ester <=> Enoylglutaryl-[acp] methyl ester + H2O (R10117, EC 4.2.1.59). Catalysed by 3-hydroxyacyl-[acyl-carrier-protein] dehydratase: fabZ (ABSY17_12560).
Step 5: Enoylglutaryl-[acp] methyl ester => Glutaryl-[acp] methyl ester. Enoylglutaryl-[acp] methyl ester + NADPH + H+ <=> Glutaryl-[acp] methyl ester + NADP+ (R10118, EC 1.3.1.10). Catalysed by enoyl-[acyl-carrier protein] reductase I: fabI (ABSY17_18835), fabI (ABSY17_21160).
Step 6: Glutaryl-[acp] methyl ester => 3-Ketopimeloyl-[acp] methyl ester. Glutaryl-[acp] methyl ester + Malonyl-[acyl-carrier protein] <=> 3-Ketopimeloyl-[acp] methyl ester + CO2 + Acyl-carrier protein (R10119, EC 2.3.1.179, 2.3.1.41). Catalysed by 3-oxoacyl-[acyl-carrier-protein] synthase I: fabB; 3-oxoacyl-[acyl-carrier-protein] synthase II: ABSY17_11645, ABSY17_11650, fabF.
